# De Novo Triacylglycerol Biosynthesis TG(8:0/18:0/a-25:0) (SMP0102860, PW103900)

Organism: Mus musculus
Category: Metabolic
Propagated by homology from PW038177

## Description
A triglyceride (TG, triacylglycerol, TAG, or triacylglyceride) is an ester derived from glycerol and three fatty acids. Triglycerides are the main constituents of body fat in humans and other animals, as well as vegetable fat. They are also present in the blood to enable the bidirectional transference of adipose fat and blood glucose from the liver, and are a major component of human skin oils (Wikipedia). De novo biosynthesis of triglycerides is also known as the phosphatidic acid pathway, and it is mainly associated with the liver and adipose tissue. All membrane-localized enzymes are coloured dark green in the image. First, dihydroxyacetone phosphate (or glycerone phosphate) from glycolysis is used by the cytosolic enzyme glycerol-3-phosphate dehydrogenase [NAD(+)] to synthesize sn-glycerol 3-phosphate. Second, the mitochondrial outer membrane enzyme glycerol-3-phosphate acyltransferase esterifies an acyl-group to the sn-1 position of sn-glycerol 3-phosphate to form 1-acyl-sn-glycerol 3-phosphate (lysophosphatidic acid or LPA). The next three steps are localized to the endoplasmic reticulum membrane. The enzyme 1-acyl-sn-glycerol-3-phosphate acyltransferase converts LPA into phosphatidic acid (1,2-diacyl-sn-glycerol 3-phosphate) by esterifying an acyl-group to the sn-2 position of the glycerol backbone. Next, magnesium-dependent phosphatidate phosphatase catalyzes the conversion of phosphatidic acid into diacylglycerol. Last, the enzyme diacylglycerol O-acyltransferase synthesizes triacylglycerol from diacylglycerol and a fatty acyl-CoA.

## Proteins
Diacylglycerol O-acyltransferase 1 (Dgat1, Q9Z2A7); Glycerol-3-phosphate acyltransferase 1, mitochondrial (Gpam, Q61586); Phosphatidate phosphatase LPIN1 (Lpin1, Q91ZP3); 1-acyl-sn-glycerol-3-phosphate acyltransferase beta (Agpat2, Q8K3K7); Glycerol-3-phosphate dehydrogenase [NAD(+)], cytoplasmic (Gpd1, P13707)

## Metabolites
Anteisopentacosanoyl-CoA; Coenzyme A; DG(8:0/18:0/0:0); Dihydroxyacetone phosphate; Glycerol 3-phosphate; Hydrogen Ion; LPA(8:0/0:0); NAD; NADH; Octanoyl-CoA; PA(8:0/18:0); Phosphate; Stearoyl-CoA; TG(8:0/18:0/a-25:0); Water

## Steps
1. NADH + Dihydroxyacetone phosphate + Hydrogen Ion => NAD + Glycerol 3-phosphate; catalysed by Glycerol-3-phosphate dehydrogenase [NAD(+)], cytoplasmic (Gpd1)
2. Octanoyl-CoA + Glycerol 3-phosphate => Coenzyme A + LPA(8:0/0:0); catalysed by Glycerol-3-phosphate acyltransferase 1, mitochondrial (Gpam)
3. Transport: LPA(8:0/0:0) [Mitochondrial Outer Membrane] => LPA(8:0/0:0) [Endoplasmic Reticulum Membrane]
4. LPA(8:0/0:0) + Stearoyl-CoA => Coenzyme A + PA(8:0/18:0); catalysed by 1-acyl-sn-glycerol-3-phosphate acyltransferase beta (Agpat2)
5. Water + PA(8:0/18:0) => DG(8:0/18:0/0:0) + Phosphate; catalysed by Phosphatidate phosphatase LPIN1 (Lpin1)
6. DG(8:0/18:0/0:0) + Anteisopentacosanoyl-CoA => Coenzyme A + TG(8:0/18:0/a-25:0); catalysed by Diacylglycerol O-acyltransferase 1 (Dgat1)

## Linked pathways
Glycolysis via Dihydroxyacetone phosphate

## References
PMID 8944226